RNA polymerase - Escherichia coli O104:H4 2009EL-2050 (EAEC)
KEGG pathway esm03020
Organism: Escherichia coli O104:H4 2009EL-2050 (EAEC) (Prokaryotes > Bacteria > Enterobacteria > Escherichia)
The steps and any description are KEGG's general ones. This genome's genes are matched to them by orthology.
Class: Genetic Information Processing > Transcription

## Genes
- rpoB (O3M_23845): DNA-directed RNA polymerase subunit beta [K03043; EC 2.7.7.6]
- O3M_23840: DNA-directed RNA polymerase subunit beta' [K03046; EC 2.7.7.6]
- O3M_02570: DNA-directed RNA polymerase subunit alpha [K03040; EC 2.7.7.6]
- rpoZ (O3M_00625): DNA-directed RNA polymerase subunit omega [K03060; EC 2.7.7.6]
